Lysine biosynthesis in Lawsonia intracellularis (strain PHE/MN1-00)
Subsystem of Path2Models BMID000000141400, a genome-scale metabolic model of Lawsonia intracellularis (strain PHE/MN1-00). It holds 12 reactions and 18 genes.
The model assigns no subsystems; reactions are grouped by the KEGG pathway of their KEGG reaction, so a group may be only a fragment of its pathway. Arrows are two-way because the pipeline did not curate directions.

1. ATP:L-aspartate 4-phosphotransferase, EC 2.7.2.4
   ATP + L-aspartate(1-) ⇌ 4-phosphonato-L-aspartic acid(2-) + ADP  (intracellular)
   Genes: LI1003 or MetaCyc_GH6E_1042_MONOMER
   KEGG R00480

2. L-Aspartate-4-semialdehyde:NADP+ oxidoreductase (phosphorylating), EC 1.2.1.11
   H(+) + 4-phosphonato-L-aspartic acid(2-) + NADPH ⇌ L-aspartate 4-semialdehyde + NADP(+) + phosphate  (intracellular)
   Genes: LI0951 or MetaCyc_GH6E_989_MONOMER
   KEGG R02291

3. L-aspartate-4-semialdehyde hydro-lyase [adding pyruvate and cyclizing; (2S,4S)-4-hydroxy-2,3,4,5-tetrahydrodipicolinate-forming], EC 4.3.3.-, 4.3.3.7
   pyruvate + L-aspartate 4-semialdehyde ⇌ H(+) + H2O + (4S)-4-hydroxy-2,3,4,5-tetrahydro-(2S)-dipicolinate  (intracellular)
   Genes: LI0896 or MetaCyc_GH6E_111_MONOMER or MetaCyc_GH6E_929_MONOMER
   KEGG R10147

4. L-homoserine:NADP+ oxidoreductase, EC 1.1.1.3
   H(+) + L-aspartate 4-semialdehyde + NADPH ⇌ L-homoserine zwitterion + NADP(+)  (intracellular)
   Genes: MetaCyc_GH6E_1042_MONOMER
   KEGG R01775

5. 2,3,4,5-Tetrahydrodipicolinate:NADP+ oxidoreductase, EC 1.3.1.26
   H(+) + NADPH + (S)-2,3-dihydrodipicolinate ⇌ (S)-2,3,4,5-tetrahydrodipicolinate(2-) + NADP(+)  (intracellular)
   Genes: LI0243
   KEGG R04199

6. LL-2,6-diaminoheptanedioate:2-oxoglutarate aminotransferase, EC 2.6.1.83
   H(+) + H2O + (S)-2,3,4,5-tetrahydrodipicolinate(2-) + L-glutamate ⇌ 2-oxoglutarate + (2S,6S)-2,6-diaminopimelic acid dizwitterion  (intracellular)
   Genes: LI0435 or MetaCyc_GH6E_449_MONOMER
   KEGG R07613

7. LL-2,6-Diaminoheptanedioate 2-epimerase, EC 5.1.1.7
   (2S,6S)-2,6-diaminopimelic acid dizwitterion ⇌ meso-2,6-diaminopimelic acid dizwitterion  (intracellular)
   Genes: LI0895 or MetaCyc_GH6E_928_MONOMER
   KEGG R02735

8. meso-2,6-diaminoheptanedioate carboxy-lyase (L-lysine-forming), EC 4.1.1.20
   H(+) + meso-2,6-diaminopimelic acid dizwitterion ⇌ CO(2) + L-lysinium(1+)  (intracellular)
   Genes: LI0553 or MetaCyc_GH6E_574_MONOMER
   KEGG R00451

9. UDP-N-acetylmuramoyl-L-alanyl-D-glutamate:(L)-meso-2,6-diaminoheptanedioate gamma-ligase (ADP-forming), EC 6.3.2.13
   H(+) + UDP-N-acetylmuramoyl-L-alanyl-D-gamma-glutamyl-meso-2,6-diaminoheptanedioate(4-) + ADP + phosphate ⇌ ATP + meso-2,6-diaminopimelic acid dizwitterion + UDP-N-acetylmuramoyl-L-alanyl-D-glutamate(4-)  (intracellular)
   Genes: LI1099 or MetaCyc_GH6E_1142_MONOMER
   KEGG R02788

10. 2,3,4,5-Tetrahydrodipicolinate:NAD+ oxidoreductase, EC 1.3.1.26
   H(+) + NADH(2-) + (S)-2,3-dihydrodipicolinate ⇌ (S)-2,3,4,5-tetrahydrodipicolinate(2-) + NAD(+)  (intracellular)
   Genes: LI0243
   KEGG R04198

11. R04336, EC 3.5.99.-
   H(+) + H2O + (S)-2,3,4,5-tetrahydrodipicolinate(2-) ⇌ (S)-2-amino-6-oxopimelate  (intracellular)
   KEGG R04336

12. UDP-N-acetylmuramoyl-L-alanyl-D-glutamyl-meso-2,6-diaminoheptanedioate:D-alanyl-D-alanine ligase(ADP-forming), EC 6.3.2.10, 6.3.2.15
   H(+) + UDP-N-acetylmuramoyl-L-alanyl-D-glutamyl-6-carboxy-L-lysyl-D-alanyl-D-alanine + ADP + phosphate ⇌ UDP-N-acetylmuramoyl-L-alanyl-D-gamma-glutamyl-meso-2,6-diaminoheptanedioate(4-) + ATP + D-alanyl-D-alanine  (intracellular)
   Genes: LI1100 or MetaCyc_GH6E_1143_MONOMER
   KEGG R04617